# Cardiolipin Biosynthesis CL(i-13:0/i-14:0/a-17:0/i-21:0) (SMP0057609, PW058534)

Organism: Homo sapiens
Category: Disease

## Description
Cardiolipin (CL) is an important component of the inner mitochondrial membrane where it constitutes about 20% of the total lipid composition. It is essential for the optimal function of numerous enzymes that are involved in mitochondrial energy metabolism. (Wikipedia) Cardiolipin biosynthesis occurs mainly in the mitochondria, but there also exists an alternative synthesis route for CDP-diacylglycerol that takes place in the endoplasmic reticulum. This second route may supplement this pathway. All membrane-localized enzymes are coloured dark green in the image. First, dihydroxyacetone phosphate (or glycerone phosphate) from glycolysis is used by the cytosolic enzyme glycerol-3-phosphate dehydrogenase [NAD(+)] to synthesize sn-glycerol 3-phosphate. Second, the mitochondrial outer membrane enzyme glycerol-3-phosphate acyltransferase esterifies an acyl-group to the sn-1 position of sn-glycerol 3-phosphate to form 1-acyl-sn-glycerol 3-phosphate (lysophosphatidic acid or LPA). Third, the enzyme 1-acyl-sn-glycerol-3-phosphate acyltransferase converts LPA into phosphatidic acid (PA or 1,2-diacyl-sn-glycerol 3-phosphate) by esterifying an acyl-group to the sn-2 position of the glycerol backbone. PA is then transferred to the inner mitochondrial membrane to continue cardiolipin synthesis. Fourth, magnesium-dependent phosphatidate cytidylyltransferase catalyzes the conversion of PA into CDP-diacylglycerol. Fifth, CDP-diacylglycerol--glycerol-3-phosphate 3-phosphatidyltransferase synthesizes phosphatidylglycerophosphate (PGP). Sixth, phosphatidylglycerophosphatase and protein-tyrosine phosphatase dephosphorylates PGP to form phosphatidylglycerol (PG). Last, cardiolipin synthase catalyzes the synthesis of cardiolipin by transferring a phosphatidyl group from a second CDP-diacylglycerol to PG. It requires a divalent metal cation cofactor. Newly synthesized cardiolipins undergo remodeling, a process carried out by the enzyme tafazzin. A mutated tafazzin gene disrupts this post-synthetic remodeling and causes Barth syndrome (BTHS), an X-linked human disease (PMID: 16973164). BTHS patients seem to lack acyl specificity and consequently, many potential cardiolipin species can exist (PMID: 16226238).

## Reactions and transport
1. NADH + Dihydroxyacetone phosphate + Hydrogen Ion => NAD + Glycerol 3-phosphate; catalysed by Glycerol-3-phosphate dehydrogenase [NAD(+)], cytoplasmic (GPD1)
2. Isotridecanoyl-CoA + Glycerol 3-phosphate => Coenzyme A + LPA(i-13:0/0:0); catalysed by Glycerol-3-phosphate acyltransferase 1, mitochondrial (GPAM)
3. LPA(i-13:0/0:0) + Isotetradecanoyl-CoA => Coenzyme A + PA(i-13:0/i-14:0); catalysed by 1-acyl-sn-glycerol-3-phosphate acyltransferase epsilon (AGPAT5)
4. Cytidine triphosphate + PA(i-13:0/i-14:0) => CDP-DG(i-13:0/i-14:0) + Pyrophosphate; catalysed by Phosphatidate cytidylyltransferase 2 (CDS2); EC 2.7.7.41
5. CDP-DG(i-13:0/i-14:0) + Glycerol 3-phosphate => Cytidine monophosphate + PGP(i-13:0/i-14:0); catalysed by CDP-diacylglycerol--glycerol-3-phosphate 3-phosphatidyltransferase, mitochondrial (PGS1); EC 2.7.8.5
6. Water + PGP(i-13:0/i-14:0) => Phosphate + PG(i-13:0/i-14:0); catalysed by Phosphatidylglycerophosphatase and protein-tyrosine phosphatase 1 (PTPMT1)
7. CDP-DG(a-17:0/i-21:0) + PG(i-13:0/i-14:0) => Cytidine monophosphate + CL(i-13:0/i-14:0/a-17:0/i-21:0); catalysed by Cardiolipin synthase (CRLS1)

## Linked pathways
Glycolysis via Dihydroxyacetone phosphate

## Proteins
Phosphatidate cytidylyltransferase 2 (CDS2, O95674); Cardiolipin synthase (CRLS1, Q9UJA2); CDP-diacylglycerol--glycerol-3-phosphate 3-phosphatidyltransferase, mitochondrial (PGS1, Q32NB8); Glycerol-3-phosphate acyltransferase 1, mitochondrial (GPAM, Q9HCL2); Glycerol-3-phosphate dehydrogenase [NAD(+)], cytoplasmic (GPD1, P21695); Phosphatidylglycerophosphatase and protein-tyrosine phosphatase 1 (PTPMT1, Q8WUK0); 1-acyl-sn-glycerol-3-phosphate acyltransferase epsilon (AGPAT5, Q9NUQ2)

## Metabolites
CDP-DG(a-17:0/i-21:0); CDP-DG(i-13:0/i-14:0); CL(i-13:0/i-14:0/a-17:0/i-21:0); Coenzyme A; Cytidine monophosphate; Cytidine triphosphate; Dihydroxyacetone phosphate; Glycerol 3-phosphate; Hydrogen Ion; Isotetradecanoyl-CoA; Isotridecanoyl-CoA; LPA(i-13:0/0:0); NAD; NADH; PA(i-13:0/i-14:0); PG(i-13:0/i-14:0); PGP(i-13:0/i-14:0); Phosphate; Pyrophosphate; Water

## References
PMID 16678169, PMID 21173190, PMID 22409430, PMID 18238778, PMID 16460752, PMID 24549054, PMID 7772607, PMID 14702039, PMID 17974005